One subsystem of AGORA2 Campylobacter coli 59 2, a genome-scale metabolic model of Campylobacter coli 59 2, version 2.01: 3 reactions and 4 genes.

- ATP + cis-Geranyl-CoA + Bicarbonate ⇌ ADP + H+ + Isohexenyl-glutaconyl-CoA + phosphate in the cytosol. geranoyl-CoA:carbon-dioxide ligase (ADP-forming), encoded by CCO6_RS05300.
- H2O + NAD+ + trans-Citral ⇌ Geranic acid + 2 H+ + NADH in the cytosol. geranial:NAD+ oxidoreductase, encoded by WP_002783302.1 or CCO6_RS06400.
- 3-Hydroxy-5-methylhex-4-enoyl-CoA + NAD+ ⇌ 5-Methyl-3-oxo-4-hexenoyl-CoA + H+ + NADH in the cytosol. 3-hydroxy-5-methylhex-4-enoyl-CoA:NAD+ oxidoreductase, encoded by WP_002782231.1.

Subsystem: Geraniol degradation